De Novo Triacylglycerol Biosynthesis TG(20:5(5Z,8Z,11Z,14Z,17Z)/22:5(4Z,7Z,10Z,13Z,16Z)/24:1(15Z)) (SMP0092249, PW093270)

Organism: Rattus norvegicus
Category: Metabolic

Summary:
A triglyceride (TG, triacylglycerol, TAG, or triacylglyceride) is an ester derived from glycerol and three fatty acids. Triglycerides are the main constituents of body fat in humans and other animals, as well as vegetable fat. They are also present in the blood to enable the bidirectional transference of adipose fat and blood glucose from the liver, and are a major component of human skin oils (Wikipedia). De novo biosynthesis of triglycerides is also known as the phosphatidic acid pathway, and it is mainly associated with the liver and adipose tissue. All membrane-localized enzymes are coloured dark green in the image. First, dihydroxyacetone phosphate (or glycerone phosphate) from glycolysis is used by the cytosolic enzyme glycerol-3-phosphate dehydrogenase [NAD(+)] to synthesize sn-glycerol 3-phosphate. Second, the mitochondrial outer membrane enzyme glycerol-3-phosphate acyltransferase esterifies an acyl-group to the sn-1 position of sn-glycerol 3-phosphate to form 1-acyl-sn-glycerol 3-phosphate (lysophosphatidic acid or LPA). The next three steps are localized to the endoplasmic reticulum membrane. The enzyme 1-acyl-sn-glycerol-3-phosphate acyltransferase converts LPA into phosphatidic acid (1,2-diacyl-sn-glycerol 3-phosphate) by esterifying an acyl-group to the sn-2 position of the glycerol backbone. Next, magnesium-dependent phosphatidate phosphatase catalyzes the conversion of phosphatidic acid into diacylglycerol. Last, the enzyme diacylglycerol O-acyltransferase synthesizes triacylglycerol from diacylglycerol and a fatty acyl-CoA.

Reactions and transport:
1. NADH + Dihydroxyacetone phosphate + Hydrogen Ion => NAD + Glycerol 3-phosphate; enzyme: Glycerol-3-phosphate dehydrogenase [NAD(+)], cytoplasmic (Gpd1l)
2. Eicosapentaenoyl-CoA + Glycerol 3-phosphate => Coenzyme A + LPA(20:5(5Z,8Z,11Z,14Z,17Z)/0:0); enzyme: Glycerol-3-phosphate acyltransferase 2, mitochondrial (Gpat2)
3. Transport: LPA(20:5(5Z,8Z,11Z,14Z,17Z)/0:0) [Mitochondrial Outer Membrane] => LPA(20:5(5Z,8Z,11Z,14Z,17Z)/0:0) [Endoplasmic Reticulum Membrane]
4. Osbondoyl-CoA + LPA(20:5(5Z,8Z,11Z,14Z,17Z)/0:0) => Coenzyme A + PA(20:5(5Z,8Z,11Z,14Z,17Z)/22:5(4Z,7Z,10Z,13Z,16Z)); enzyme: 1-acylglycerol-3-phosphate O-acyltransferase 1
5. PA(20:5(5Z,8Z,11Z,14Z,17Z)/22:5(4Z,7Z,10Z,13Z,16Z)) + Water => DG(20:5(5Z,8Z,11Z,14Z,17Z)/22:5(4Z,7Z,10Z,13Z,16Z)/0:0) + Phosphate; enzyme: Lipin 2
6. Nervonoyl-CoA + DG(20:5(5Z,8Z,11Z,14Z,17Z)/22:5(4Z,7Z,10Z,13Z,16Z)/0:0) => Coenzyme A + TG(20:5(5Z,8Z,11Z,14Z,17Z)/22:5(4Z,7Z,10Z,13Z,16Z)/24:1(15Z)); enzyme: Diacylglycerol O-acyltransferase (Dgat1)

Linked pathways:
Glycolysis via Dihydroxyacetone phosphate

Proteins:
Glycerol-3-phosphate dehydrogenase [NAD(+)] (Gpd1l, D3ZAP9); Glycerol-3-phosphate acyltransferase 2, mitochondrial (Gpat2, D3ZI76); 1-acylglycerol-3-phosphate O-acyltransferase 1; Lipin 2; Diacylglycerol O-acyltransferase 1 (Dgat1, Q9ERM3)

Metabolites:
Coenzyme A; DG(20:5(5Z,8Z,11Z,14Z,17Z)/22:5(4Z,7Z,10Z,13Z,16Z)/0:0); Dihydroxyacetone phosphate; Eicosapentaenoyl-CoA; Glycerol 3-phosphate; Hydrogen Ion; LPA(20:5(5Z,8Z,11Z,14Z,17Z)/0:0); NAD; NADH; Nervonoyl-CoA; Osbondoyl-CoA; PA(20:5(5Z,8Z,11Z,14Z,17Z)/22:5(4Z,7Z,10Z,13Z,16Z)); Phosphate; TG(20:5(5Z,8Z,11Z,14Z,17Z)/22:5(4Z,7Z,10Z,13Z,16Z)/24:1(15Z)); Water